Path2Models BMID000000142691: Folate biosynthesis
Organism: Synechococcus sp. (strain ATCC 27167 / PCC 6312)
17 reactions and 13 genes.
The model assigns no subsystems; reactions are grouped by the KEGG pathway of their KEGG reaction, so a group may be only a fragment of its pathway. Arrows are two-way because the pipeline did not curate directions.

1. 7,8-dihydropteroate:L-glutamate ligase (ADP-forming) (MNXR32670_i), EC 6.3.2.12, 6.3.2.17
   H(+) + dihydrofolate(2-) + ADP + phosphate ⇌ ATP + L-glutamate + 7,8-dihydropteroate  (intracellular)
   Genes: Syn6312_1526
   KEGG R02237

2. 2-amino-4-hydroxy-6-hydroxymethyl-7,8-dihydropteridine-diphosphate:4-aminobenzoate 2-amino-4-hydroxydihydropteridine-6-methenyltransferase (MNXR55231_i), EC 2.5.1.15
   2-Amino-4-hydroxy-6-hydroxymethyl-7,8-dihydropteridine diphosphate + 4-aminobenzoate ⇌ diphosphate(3-) + 7,8-dihydropteroate  (intracellular)
   Genes: Syn6312_1418
   KEGG R03067

3. 2-amino-4-hydroxy-6-hydroxymethyl-7,8-dihydropteridine:4-aminobenzoate 2-amino-4-hydroxydihydropteridine-6-methenyltransferase (MNXR1587_i), EC 2.5.1.15
   H2O + 7,8-dihydropteroate ⇌ 4-aminobenzoate + 2-amino-6-(hydroxymethyl)-7,8-dihydropteridin-4-ol  (intracellular)
   Genes: Syn6312_1418
   KEGG R03066

4. ATP:2-amino-4-hydroxy-6-hydroxymethyl-7,8-dihydropteridine 6'-pyrophosphotransferase (MNXR55638_i), EC 2.7.6.3
   H(+) + 2-Amino-4-hydroxy-6-hydroxymethyl-7,8-dihydropteridine diphosphate + AMP ⇌ ATP + 2-amino-6-(hydroxymethyl)-7,8-dihydropteridin-4-ol  (intracellular)
   Genes: Syn6312_0368
   KEGG R03503

5. 2-amino-4-hydroxy-6-(D-erythro-1,2,3-trihydroxypropyl)-7,8-dihydropteridine glycolaldehyde-lyase (MNXR1567_i), EC 4.1.2.25
   7,8-dihydroneopterin ⇌ glycolaldehyde + 2-amino-6-(hydroxymethyl)-7,8-dihydropteridin-4-ol  (intracellular)
   Genes: Syn6312_3465
   KEGG R03504

6. GTP 8,9-lyase (cyclic pyranopterin monophosphate-forming) (MNXR61132_i), EC 4.1.99.18
   H2O + GTP ⇌ diphosphate(3-) + cyclic pyranopterin monophosphate hydrate  (intracellular)
   Genes: Syn6312_1110 or Syn6312_1111
   KEGG R09394

7. R09395 (MNXR61133_i)
   cyclic pyranopterin monophosphate hydrate + 2 a sulfur acceptor ⇌ Molybdopterin  (intracellular)
   Genes: Syn6312_1112 or Syn6312_1113
   KEGG R09395

8. Tetrahydrofolyl-[Glu](n):L-glutamate gamma-ligase (ADP-forming) (MNXR36005_i), EC 6.3.2.17
   Tetrahydrofolyl-[Glu](n) + ATP + L-glutamate ⇌ Tetrahydrofolyl-[Glu](n) + ADP + phosphate  (intracellular)
   Genes: Syn6312_1526
   KEGG R04241

9. Tetrahydrofolate:L-glutamate gamma-ligase (ADP-forming) (MNXR55940_i), EC 6.3.2.17
   ATP + (6S)-5,6,7,8-tetrahydrofolate + L-glutamate ⇌ a tetrahydrofolate-glutamate + ADP + phosphate  (intracellular)
   Genes: Syn6312_1526
   KEGG R00942

10. GTP 8,9-hydrolase (MNXR59148_i), EC 3.5.4.16
   H(+) + H2O + GTP ⇌ Formamidopyrimidine nucleoside triphosphate  (intracellular)
   Genes: Syn6312_1508
   KEGG R00428

11. formamidopyrimidine nucleoside triphosphate amidohydrolase (MNXR59764_i), EC 3.5.4.16
   H2O + Formamidopyrimidine nucleoside triphosphate ⇌ 2 H(+) + formate + triaminopyrimidine triphosphate  (intracellular)
   Genes: Syn6312_1508
   KEGG R05046

12. 2,5-Diaminopyrimidine nucleoside triphosphate mutase (MNXR59765_i), EC 3.5.4.16
   H(+) + triaminopyrimidine triphosphate ⇌ 2,5-Diamino-6-(5'-triphosphoryl-3',4'-trihydroxy-2'-oxopentyl)- amino-4-oxopyrimidine  (intracellular)
   Genes: Syn6312_1508
   KEGG R05048

13. 2-Amino-4-hydroxy-6-(erythro-1,2,3-trihydroxypropyl) dihydropteridine triphosphate hydrolase (MNXR59688_i), EC 3.5.4.16
   H(+) + H2O + 7,8-dihydroneopterin 3'-triphosphate(4-) ⇌ 2,5-Diamino-6-(5'-triphosphoryl-3',4'-trihydroxy-2'-oxopentyl)- amino-4-oxopyrimidine  (intracellular)
   Genes: Syn6312_1508
   KEGG R04639

14. 7-carboxy-7-carbaguanine:ammonia ligase (ADP-forming) (MNXR19155_i), EC 6.3.4.20
   H(+) + H2O + 7-cyano-7-deazaguanine + ADP + phosphate ⇌ NH4(+) + ATP + 7-carboxy-7-deazaguanine  (intracellular)
   Genes: Syn6312_3621
   KEGG R09978

15. 7-aminomethyl-7-carbaguanine:NADP+ oxidoreductase (MNXR8748_i), EC 1.7.1.13
   3 H(+) + 7-cyano-7-deazaguanine + 2 NADPH ⇌ 7-ammoniomethyl-7-deazaguanine + 2 NADP(+)  (intracellular)
   Genes: Syn6312_3268
   KEGG R07605

16. 2-amino-4-hydroxy-6-(erythro-1,2,3-trihydroxypropyl) dihydropteridine triphosphate lyase (MNXR4511_i), EC 4.2.3.12
   H(+) + triphosphate(4-) + 6-pyruvoyl-5,6,7,8-tetrahydropterin ⇌ H(+) + 7,8-dihydroneopterin 3'-triphosphate(4-)  (intracellular)
   Genes: Syn6312_2144 or Syn6312_2267
   KEGG R04286

17. 7,8-dihydroneopterin 3'-triphosphate acetaldehyde-lyase (6-carboxy-5,6,7,8-tetrahydropterin and triphosphate-forming) (MNXR19140_i), EC 4.1.2.50
   H(+) + H2O + 7,8-dihydroneopterin 3'-triphosphate(4-) ⇌ 2 H(+) + 6-carboxy-5,6,7,8-tetrahydropterin + triphosphate(4-) + acetaldehyde  (intracellular)
   Genes: Syn6312_2144 or Syn6312_2267
   KEGG R09959